BPE_RA6 (Devlin-Moyer/macaw): Polycyclic aromatic hydrocarbon degradation
Organism: an organism or community that the file does not name
6 reactions and 2 genes.

- 4,5-Dihydroxyphthalate ⇌ CO2 + 3,4-Dihydroxybenzoate in the system. 4,5-Dihydroxyphthalate carboxy-lyase (3,4-dihydroxybenzoate-forming) (EC 4.1.1.55), encoded by BP0683.
- 4-Hydroxyphthalate ⇌ CO2 + 3-Hydroxybenzoate in the system. 4-Hydroxyphthalate carboxy-lyase (EC 4.1.1.55), encoded by BP0683.
- NADH + Oxygen + H+ + Fluorene ⇌ H2O + NAD+ + Fluoren-9-ol in the system. fluorene,NADH:oxygen oxidoreductase (EC 1.14.12.12, 1.14.12.-), encoded by BP0586.
- NADH + Oxygen + H+ + Fluorene ⇌ NAD+ + (+)-(3S,4R)-cis-3,4-Dihydroxy-3,4-dihydrofluorene in the system. rxn11655 (EC 1.14.12.12), encoded by BP0586.
- NADH + Oxygen + H+ + Anthracene ⇌ NAD+ + Anthracene-cis-1,2-dihydrodiol in the system. anthracene,NADH:oxygen oxidoreductase (1,2-hydroxylating) (EC 1.14.12.12), encoded by BP0586.
- NADH + Oxygen + H+ + Benzo[a]pyrene ⇌ NAD+ + Benzo[a]pyrene-cis-9,10-dihydrodiol in the system. R09159 (EC 1.14.12.12), encoded by BP0586.

Genes: BP0683, BP0586